One subsystem of metaCycRxns (SysBioChalmers/RAVEN), a genome-scale metabolic model of an organism or community that the file does not name: 6 reactions.

- AIR + ATP + H2CO3 -> ADP + 5-phosphoribosyl-5-carboxyaminoimidazole + 2 H+ + Phosphate. 5-amino-1-(5-phospho-D-ribosyl)imidazole:carbon-dioxide ligase (EC 6.3.4.18), no gene assigned.
- 5-phosphoribosyl-5-carboxyaminoimidazole -> 5'-Phosphoribosyl-4-carboxy-5-aminoimidazole. 5-carboxyamino-1-(5-phospho-D-ribosyl)imidazole carboxymutase (EC 5.4.99.18), no gene assigned. PMID 8117684.
- ATP + L-Aspartate + 5'-Phosphoribosyl-4-carboxy-5-aminoimidazole -> ADP + SAICAR + H+ + Phosphate. 1-(5-Phosphoribosyl)-5-amino-4-carboxyimidazole:L-aspartate ligase (EC 6.3.2.6), no gene assigned.
- SAICAR <-> AICAR + Fumarate. 1-(5'-Phosphoribosyl)-5-amino-4-(N-succinocarboxamide)-imidazole (EC 4.3.2.2), no gene assigned.
- AICAR + FORMYL-THF-GLU-N <-> FAICAR + H4PteGlun. 10-Formyltetrahydrofolate:5'-phosphoribosyl-5-amino-4- (EC 2.1.2.3), no gene assigned.
- IMP + H2O <-> FAICAR. IMP 1,2-hydrolase (decyclizing) (EC 3.5.4.10), no gene assigned.

Subsystem: inosine-5'-phosphate biosynthesis I